# Fructose and mannose metabolism - Rhizobium sp. WYJ-E13
KEGG pathway rhiw00051
Organism: Rhizobium sp. WYJ-E13 (Prokaryotes > Bacteria > Alphaproteobacteria > Rhizobium)
The steps and any description are KEGG's general ones. This genome's genes are matched to them by orthology.
Class: Metabolism > Carbohydrate metabolism

[GDP-L-Fuc biosynthesis, GDP-Man => GDP-L-Fuc (module M01016, complete in this genome)]
1) GDP-mannose => GDP-4-dehydro-6-deoxy-D-mannose. GDP-mannose <=> GDP-4-dehydro-6-deoxy-D-mannose + H2O (R00888, EC 4.2.1.47). Catalysed by GDPmannose 4,6-dehydratase: gmd (KQ933_25585), gmd (KQ933_29110).
2) GDP-4-dehydro-6-deoxy-D-mannose => GDP-L-fucose. GDP-L-fucose + NADP+ <=> GDP-4-dehydro-6-deoxy-D-mannose + NADPH + H+ (R05692, EC 1.1.1.271). Catalysed by GDP-L-fucose synthase: KQ933_25580, KQ933_29105.

[GDP-Man biosynthesis, Man => GDP-Man (module M01015, partly present)]
1) D-Mannose => D-Mannose 6-phosphate. Reaction R01326. No gene is listed for this step.
2) D-Mannose 6-phosphate <=> D-Mannose 1-phosphate (R01818, EC 5.4.2.8). Catalysed by phosphomannomutase: KQ933_25080.
3) D-Mannose 1-phosphate => GDP-mannose. GTP + D-Mannose 1-phosphate <=> Diphosphate + GDP-mannose (R00885, EC 2.7.7.13). Catalysed by mannose-1-phosphate guanylyltransferase: KQ933_25075.

[Further reactions]
  D-Fructose => D-Fructose 6-phosphate. ATP + D-Fructose <=> ADP + D-Fructose 6-phosphate (R00760, EC 2.7.1.4). Catalysed by fructokinase: KQ933_00535.
  D-Fructose 6-phosphate <=> D-Fructose 1,6-bisphosphate. Diphosphate + D-Fructose 6-phosphate <=> Orthophosphate + D-Fructose 1,6-bisphosphate (R00764, EC 2.7.1.90). Catalysed by diphosphate-dependent phosphofructokinase: KQ933_12745.
  D-Fructose 1,6-bisphosphate <=> D-Glyceraldehyde 3-phosphate. D-Fructose 1,6-bisphosphate <=> Glycerone phosphate + D-Glyceraldehyde 3-phosphate (R01068, EC 4.1.2.13). Catalysed by fructose-bisphosphate aldolase, class I: KQ933_16215; fructose-bisphosphate aldolase, class II: fba (KQ933_28285); fructose-bisphosphate aldolase, class I: KQ933_28505.
  D-Glyceraldehyde 3-phosphate <=> Glycerone phosphate (R01015, EC 5.3.1.1). Catalysed by triosephosphate isomerase (TIM): tpiA (KQ933_07430), tpiA (KQ933_28170).
  D-Fructose 1-phosphate <=> Glycerone phosphate + D-Glyceraldehyde (R02568, EC 4.1.2.13). Catalysed by fructose-bisphosphate aldolase, class I: KQ933_16215; fructose-bisphosphate aldolase, class II: fba; fructose-bisphosphate aldolase, class I: KQ933_28505.
  D-Mannose => D-Mannose 6-phosphate. Protein N(pi)-phospho-L-histidine + D-Mannose <=> Protein histidine + D-Mannose 6-phosphate (R02630, EC 2.7.1.191). Catalysed by mannose PTS system EIIA component: KQ933_19730.
  L-Rhamnose <=> L-Rhamnulose (R02437, EC 5.3.1.14). Catalysed by L-rhamnose isomerase / sugar isomerase: rhaI (KQ933_26995).
  alpha-D-Glucose <=> D-Fructose (R00878, EC 5.3.1.5). Catalysed by xylose isomerase: xylA (KQ933_17070).
  L-Fuculose 1-phosphate => (S)-Lactaldehyde + Glycerone phosphate. L-Fuculose 1-phosphate <=> Glycerone phosphate + (S)-Lactaldehyde (R02262, EC 4.1.2.17). Catalysed by L-fuculose-phosphate aldolase: KQ933_33180.
  L-Fucose => L-Fucono-1,5-lactone. L-Fucose + NAD+ <=> L-Fucono-1,5-lactone + NADH + H+ (R08926, EC 1.1.1.122). Catalysed by D-threo-aldose 1-dehydrogenase: KQ933_00630, KQ933_09980.
  L-Fuconate => 2-Dehydro-3-deoxy-L-fuconate. L-Fuconate <=> 2-Dehydro-3-deoxy-L-fuconate + H2O (R03688, EC 4.2.1.68). Catalysed by L-fuconate dehydratase: KQ933_31405.
  2-Dehydro-3-deoxy-L-fuconate => 2,4-Diketo-3-deoxy-L-fuconate. 2-Dehydro-3-deoxy-L-fuconate + NAD+ <=> 2,4-Diketo-3-deoxy-L-fuconate + NADH + H+ (R10690, EC 1.1.1.434). Catalysed by 2-dehydro-3-deoxy-L-fuconate 4-dehydrogenase: KQ933_31400.
  Mannitol <=> D-Fructose. Mannitol + NAD+ <=> D-Fructose + NADH + H+ (R00868, EC 1.1.1.67). Catalysed by mannitol 2-dehydrogenase: KQ933_17250.
  D-Mannitol 1-phosphate <=> Mannitol. D-Mannitol 1-phosphate + H2O <=> Mannitol + Orthophosphate (R02167, EC 3.1.3.22). Catalysed by mannitol-1-/sugar-/sorbitol-6-phosphatase: KQ933_04900, KQ933_26980.

[Modules complete in this genome]
  GDP-L-Fuc biosynthesis, GDP-Man => GDP-L-Fuc (M01016)
